phosphatidylcholine acyl editing in an organism or community that the file does not name
Subsystem of LF82 (PaulineGHG/aucomana), a genome-scale metabolic model of an organism or community that the file does not name. It holds 3 reactions and 5 genes.

1. Phospholipase A1
   a phosphatidylcholine + H2O → a 2-acyl-sn-glycero-3-phosphocholine + a fatty acid + H+  (cytosol)
   Genes: LF82_1669

2. Lecithinase A
   a phosphatidylcholine + H2O → a 1-acyl-sn-glycero-3-phosphocholine + a fatty acid + H+  (cytosol)
   Genes: (LF82_2030) or (LF82_1669) or (LF82_3503)

3. Long-chain-fatty-acid--CoA ligase
   a long-chain fatty acid + coenzyme A + ATP → a long-chain fatty acyl-CoA + diphosphate + AMP  (cytosol)
   Genes: (LF82_0615) or (LF82_3120)